Amino acids and related molecules in an organism or community that the file does not name
Subsystem of CL_bin_12_pep (JianfengLiu1/Biohydrogen_GEMs_iMeta), a genome-scale metabolic model of an organism or community that the file does not name. It holds 6 reactions and 5 genes.
The model file names no subsystems; reactions are grouped by the subsystem or pathway that their identifiers have in BiGG, VMH, KEGG or MetaCyc, so a group may be only a fragment of its pathway.

reaction | equation | compartment | EC | gene rule | PMID
APATi: Tetrahydrodipicolinate acetyltransferase | Acetyl-CoA + H2O + 2,3,4,5-Tetrahydrodipicolinate <=> N Acetyl L 2 amino 6 oxopimelate + CoA | cytosol | 2.3.1.-, 2.3.1.89 | CL_bin_12_GM001338 | -
APTA1i: Acetyl L L diaminopimelate aminotransferase | N Acetyl L 2 amino 6 oxopimelate + L-Glutamate => N6 Acetyl LL 2 6 diaminopimelate + 2-Oxoglutarate | cytosol | - | CL_bin_12_GM000303 | -
ADPDA: N6 acetyl LL 2 6 diaminoheptanedioate amidohydrolase | N6 Acetyl LL 2 6 diaminopimelate + H2O <=> LL-2,6-Diaminoheptanedioate + Acetate | cytosol | - | CL_bin_12_GM001337 | -
UNK5: 2 keto 4 methylthiobutyrate transamination | 2-keto-4-methylthiobutyrate + L-Aspartate => L-Methionine + Oxaloacetate | cytosol | - | CL_bin_12_GM000094 | -
METSR_S2: L methionine S oxide reductase  H2O2 | Hydrogen peroxide + L-Methionine => H2O + L Methionine S oxide | cytosol | - | CL_bin_12_GM000183 | -
METSR_S1: L methionine S oxide reductase  trdrd | L Methionine S oxide + Reduced thioredoxin => H2O + L-Methionine + Oxidized thioredoxin | cytosol | 1.8.4.13, 1.8.4.14 | CL_bin_12_GM000183 | -

Genes: CL_bin_12_GM001337, CL_bin_12_GM001338, CL_bin_12_GM000303, CL_bin_12_GM000183, CL_bin_12_GM000094